iYL1228 strain model iKP_SP1188: Cysteine Metabolism
Organism: Klebsiella pneumoniae strain iKP_SP1188
12 reactions and 23 genes.

1. Alanyl aminopeptidase (cys-gly), EC 3.4.11.1, 3.4.11.2, 3.4.11.23
   Cys Gly C5H10N2O3S + H2O => L-Cysteine + Glycine  (cytosol)
   Genes: KPSP_03047 or KPSP_00543 or KPSP_04231 or KPSP_00536

2. Cysteine Desulfhydrase, EC 4.4.1.1, 4.4.1.28, 4.4.1.8
   L-Cysteine + H2O => Hydrogen sulfide + Ammonium + Pyruvate  (cytosol)
   Genes: KPSP_01325

3. Cysteine synthase, EC 2.5.1.47, 2.5.1.65
   O-Acetyl-L-serine + Hydrogen sulfide => Acetate + L-Cysteine + H+  (cytosol)
   Genes: KPSP_00626 or KPSP_00634 or KPSP_00125

4. D-cysteine desulfhydrase, EC 4.4.1.15
   D-Cysteine + H2O => Hydrogen sulfide + Ammonium + Pyruvate  (cytosol)
   Genes: KPSP_02160

5. L-cysteine sulfinic acid desulfurase, EC 4.1.1.12, 4.4.1.1
   3-Sulfino-L-alanine + 2 H+ => L-Alanine + Sulfur dioxide  (cytosol)
   Genes: KPSP_03226

6. 3-mercaptopyruvate sulfurtransferase, EC 2.8.1.2
   Hydrogen cyanide + Mercaptopyruvate => H+ + Pyruvate + Thiocyanate  (cytosol)
   Genes: KPSP_00546

7. Sulfate adenyltransferase, EC 2.7.7.4
   ATP C10H12N5O13P3 + GTP C10H12N5O14P3 + H2O + Sulfate => Adenosine 5'-phosphosulfate + GDP C10H12N5O11P2 + Phosphate + Diphosphate  (cytosol)
   Genes: KPSP_03176 and KPSP_03177

8. Adenylyl-sulfate kinase, EC 2.7.1.25
   Adenosine 5'-phosphosulfate + ATP C10H12N5O13P3 => ADP C10H12N5O10P2 + H+ + 3'-Phosphoadenylyl sulfate  (cytosol)
   Genes: KPSP_03175

9. Phosphoadenylyl-sulfate reductase (thioredoxin), EC 1.8.4.8
   3'-Phosphoadenylyl sulfate + Reduced thioredoxin => 2 H+ + Adenosine 3',5'-bisphosphate + Sulfite + Oxidized thioredoxin  (cytosol)
   Genes: (KPSP_03180 and KPSP_00490) or (KPSP_03180 and KPSP_03887)

10. Sulfite reductase (NADPH2), EC 1.8.1.2
   5 H+ + 3 NADPH + Sulfite => 3 H2O + Hydrogen sulfide + 3 NADP+  (cytosol)
   Genes: KPSP_03182 and KPSP_03181

11. Phosphoadenylyl-sulfate reductase (glutaredoxin), EC 1.8.4.8
   Glutaredoxin (reduced) + 3'-Phosphoadenylyl sulfate => Glutaredoxin (oxidized) + 2 H+ + Adenosine 3',5'-bisphosphate + Sulfite  (cytosol)
   Genes: (KPSP_03180 and KPSP_02743) or (KPSP_03180 and KPSP_01003) or KPSP_03180 or (KPSP_03180 and KPSP_01656)

12. Serine O-acetyltransferase, EC 2.3.1.30
   Acetyl-CoA + L-Serine <=> O-Acetyl-L-serine + CoA  (cytosol)
   Genes: KPSP_01659